Fatty acid degradation - Lactobacillus delbrueckii subsp. bulgaricus ATCC 11842
KEGG pathway ldb00071
Organism: Lactobacillus delbrueckii subsp. bulgaricus ATCC 11842 (Prokaryotes > Bacteria > Bacilli > Lactobacillus)
Projected from a reference pathway through KEGG orthologs, so not all of it need apply to this organism.
Class: Metabolism > Lipid metabolism

Reactions
- 3-Oxohexanoyl-CoA <=> Butanoyl-CoA + Acetyl-CoA. Acetyl-CoA + Butanoyl-CoA <=> CoA + 3-Oxohexanoyl-CoA (R01177, EC 2.3.1.9). Catalysed by acetyl-CoA C-acetyltransferase: Ldb0879.
- Acetoacetyl-CoA <=> Acetyl-CoA. 2 Acetyl-CoA <=> CoA + Acetoacetyl-CoA (R00238, EC 2.3.1.9). Catalysed by acetyl-CoA C-acetyltransferase: Ldb0879.
